One subsystem of iNcer (maureencarey/paradigm), a genome-scale metabolic model of an organism or community that the file does not name: 5 reactions.
The model file names no subsystems; reactions are grouped by the subsystem or pathway that their identifiers have in BiGG, VMH, KEGG or MetaCyc, so a group may be only a fragment of its pathway.

1. Acyl CoAepisterol acyltransferase  yeast specific
   0.01 Episterol + 0.655 Hexadecenoyl-CoA (n-C16:1CoA) + 0.01 Hexacosanoyl CoA n C260CoA + 0.27 Octadecenoyl-CoA (n-C18:1CoA) + 0.02 Palmitoyl-CoA (n-C16:0CoA) + 0.03 Stearoyl-CoA (n-C18:0CoA) + 0.015 Tetradecanoyl-CoA (n-C14:0CoA) => Coenzyme A + 0.01 Episterol ester yeast specific  (cytoplasm)

2. Acyl CoAzymosterol acyltransferase  yeast specific
   0.655 Hexadecenoyl-CoA (n-C16:1CoA) + 0.01 Hexacosanoyl CoA n C260CoA + 0.27 Octadecenoyl-CoA (n-C18:1CoA) + 0.02 Palmitoyl-CoA (n-C16:0CoA) + 0.03 Stearoyl-CoA (n-C18:0CoA) + 0.015 Tetradecanoyl-CoA (n-C14:0CoA) + 0.01 Zymosterol => Coenzyme A + 0.01 Zymosterol ester yeast specific  (cytoplasm)

3. Acyl CoAergosterol acyltransferase  yeast specific
   0.01 Ergosterol + 0.655 Hexadecenoyl-CoA (n-C16:1CoA) + 0.01 Hexacosanoyl CoA n C260CoA + 0.27 Octadecenoyl-CoA (n-C18:1CoA) + 0.02 Palmitoyl-CoA (n-C16:0CoA) + 0.03 Stearoyl-CoA (n-C18:0CoA) + 0.015 Tetradecanoyl-CoA (n-C14:0CoA) => Coenzyme A + 0.01 Ergosterol ester yeast specific  (cytoplasm)

4. Acyl CoAfecosterol acyltransferase  yeast specific
   0.01 Fecosterol + 0.655 Hexadecenoyl-CoA (n-C16:1CoA) + 0.01 Hexacosanoyl CoA n C260CoA + 0.27 Octadecenoyl-CoA (n-C18:1CoA) + 0.02 Palmitoyl-CoA (n-C16:0CoA) + 0.03 Stearoyl-CoA (n-C18:0CoA) + 0.015 Tetradecanoyl-CoA (n-C14:0CoA) => Coenzyme A + 0.01 Fecosterol ester yeast specific  (cytoplasm)

5. Acyl CoAlanosterol acyltransferase  yeast specific
   0.655 Hexadecenoyl-CoA (n-C16:1CoA) + 0.01 Hexacosanoyl CoA n C260CoA + 0.01 Lanosterol + 0.27 Octadecenoyl-CoA (n-C18:1CoA) + 0.02 Palmitoyl-CoA (n-C16:0CoA) + 0.03 Stearoyl-CoA (n-C18:0CoA) + 0.015 Tetradecanoyl-CoA (n-C14:0CoA) => Coenzyme A + 0.01 Lanosterol ester yeast specific  (cytoplasm)

Subsystem: Sterol Metabolism